# Cardiolipin Biosynthesis CL(i-16:0/17:0/a-21:0/22:0) (SMP0693331)

Organism: Rattus norvegicus
Category: Metabolite Pathway / Metabolic
Propagated by homology from SMP0237927

## Summary
Cardiolipin (CL) is an important component of the inner mitochondrial membrane where it constitutes about 20% of the total lipid composition. It is essential for the optimal function of numerous enzymes that are involved in mitochondrial energy metabolism (Wikipedia). Cardiolipin biosynthesis occurs mainly in the mitochondria, but there also exists an alternative synthesis route for CDP-diacylglycerol that takes place in the endoplasmic reticulum. This second route may supplement this pathway. All membrane-localized enzymes are coloured dark green in the image. First, dihydroxyacetone phosphate (or glycerone phosphate) from glycolysis is used by the cytosolic enzyme glycerol-3-phosphate dehydrogenase [NAD(+)] to synthesize sn-glycerol 3-phosphate. Second, the mitochondrial outer membrane enzyme glycerol-3-phosphate acyltransferase esterifies an acyl-group to the sn-1 position of sn-glycerol 3-phosphate to form 1-acyl-sn-glycerol 3-phosphate (lysophosphatidic acid or LPA). Third, the enzyme 1-acyl-sn-glycerol-3-phosphate acyltransferase converts LPA into phosphatidic acid (PA or 1,2-diacyl-sn-glycerol 3-phosphate) by esterifying an acyl-group to the sn-2 position of the glycerol backbone. PA is then transferred to the inner mitochondrial membrane to continue cardiolipin synthesis. Fourth, magnesium-dependent phosphatidate cytidylyltransferase catalyzes the conversion of PA into CDP-diacylglycerol. Fifth, CDP-diacylglycerol--glycerol-3-phosphate 3-phosphatidyltransferase synthesizes phosphatidylglycerophosphate (PGP). Sixth, phosphatidylglycerophosphatase and protein-tyrosine phosphatase dephosphorylates PGP to form phosphatidylglycerol (PG). Last, cardiolipin synthase catalyzes the synthesis of cardiolipin by transferring a phosphatidyl group from a second CDP-diacylglycerol to PG. It requires a divalent metal cation cofactor.

## References
PMID 15057822, PMID 22673903, PMID 15489334, PMID 15632090